Gut microbiome atlas model msp_0343: Methane metabolism
Organism: [Clostridium] sp. CAG:413 (metagenomic species pangenome msp_0343)
4 reactions.
The model file names no subsystems; reactions are grouped by the subsystem or pathway that their identifiers have in BiGG, VMH, KEGG or MetaCyc, so a group may be only a fragment of its pathway.

1. ATP:D-fructose-6-phosphate 1-phosphotransferase, EC 2.7.1.11
   ATP + D-fructose-6-phosphate -> ADP + D-fructose-1,6-bisphosphate  (cytosol)

2. D-Fructose-1,6-bisphosphate D-glyceraldehyde-3-phosphate-lyase, EC 4.1.2.13
   D-fructose-1,6-bisphosphate <-> Glycerone-phosphate + Glyceraldehyde3-phosphate  (cytosol)

3. carbon-monoxide,water:ferredoxin oxidoreductase, EC 1.2.7.4
   H2O + CO + Oxidizedferredoxin <-> CO2 + 3 H+ + Reducedferredoxin  (cytosol)

4. rxn07849, EC 1.2.99.5
   H2O + Formylmethanofuran <-> Formate + Methanofuran  (cytosol)